Generic genome-scale metabolic model of Homo sapiens (vttresearch/Comp2GPR): Linoleic acid metabolism
Organism: Homo sapiens
4 reactions and 24 genes.
The model file names no subsystems; reactions are grouped by the subsystem or pathway that their identifiers have in BiGG, VMH, KEGG or MetaCyc, so a group may be only a fragment of its pathway.

1. linoleate:oxygen 9-oxidoreductase (MAR02437)
   linoleate + O2 → 9(S)-HPODE  (cytosol)

2. linoleate:oxygen 11S-oxidoreductase (MAR02439), EC 1.13.11.45
   linoleate + O2 → 11-HpODE  (cytosol)
   Evidence: PMID 11686005

3. unspecific monooxygenase (linoleate) (MAR02457), EC 1.14.14.1
   H+ + linoleate + NADPH + O2 → 12(13)-EpOME + H2O + NADP+  (cytosol)
   Genes: CYP3A43 or CYP2D6 or CYP3A5 or CYP2E1 or CYP2J2 or CYP1B1 or CYP2C9 or CYP2C8 or CYP1A1 or CYP1A2 or CYP4B1 or CYP2U1 or CYP3A4 or CYP2C19 or CYP2S1 or CYP4F11 or CYP4Z1 or CYP4F12 or CYP4F8 or CYP2B6 or CYP2F1 or CYP2A13 or CYP2A7 or CYP2A6

4. unspecific monooxygenase (linoleate) (MAR02458), EC 1.14.14.1
   H+ + linoleate + NADPH + O2 → 12(13)-EpOME + H2O + NADP+  (endoplasmic reticulum)
   Genes: CYP3A43 or CYP2D6 or CYP3A5 or CYP2E1 or CYP2J2 or CYP1B1 or CYP2C9 or CYP2C8 or CYP1A1 or CYP1A2 or CYP4B1 or CYP2U1 or CYP3A4 or CYP2C19 or CYP2S1 or CYP4F11 or CYP4Z1 or CYP4F12 or CYP4F8 or CYP2B6 or CYP2F1 or CYP2A13 or CYP2A7 or CYP2A6